DL (cumbof/muODE): muropeptide degradation
Organism: an organism or community that the file does not name
12 reactions and 2 genes.

1. L-cysteinylglycine dipeptidase, EC 3.4.13.18
   H2O + Cys-Gly → Glycine + L-Cysteine  (cytosol)
   Genes: CP102280_1_1047 or CP102280_1_1442

2. Nalpha-(beta-alanyl)-L-histidine hydrolase, EC 3.4.13.18
   H2O + Carnosine ⇌ beta-Alanine + L-Histidine  (cytosol)
   Genes: CP102280_1_1047 or CP102280_1_1442

3. alpha-Aminobutyryl histidine hydrolase, EC 3.4.13.18
   H2O + Homocarnosine ⇌ L-Histidine + GABA  (cytosol)
   Genes: CP102280_1_1047 or CP102280_1_1442

4. L-alanyl-gamma-L-glutamate peptidase, EC 3.4.13.18
   H2O + L-alanine-L-glutamate ⇌ L-Glutamate + L-Alanine  (cytosol)
   Genes: CP102280_1_1047 or CP102280_1_1442

5. aminopeptidase, EC 3.4.13.18
   H2O + ala-L-asp-L → L-Alanine + L-Aspartate  (cytosol)
   Genes: CP102280_1_1047 or CP102280_1_1442

6. aminopeptidase, EC 3.4.13.18
   H2O + Gly-Met → L-Methionine + Glycine  (cytosol)
   Genes: CP102280_1_1047 or CP102280_1_1442

7. aminopeptidase, EC 3.4.13.18
   H2O + gly-asp-L → L-Aspartate + Glycine  (cytosol)
   Genes: CP102280_1_1047 or CP102280_1_1442

8. aminopeptidase, EC 3.4.13.18
   H2O + Ala-Gln → L-Glutamine + L-Alanine  (cytosol)
   Genes: CP102280_1_1047 or CP102280_1_1442

9. aminopeptidase, EC 3.4.13.18
   H2O + L-alanylglycine → L-Alanine + Glycine  (cytosol)
   Genes: CP102280_1_1047 or CP102280_1_1442

10. aminopeptidase, EC 3.4.13.18
   H2O + Ala-His → L-Alanine + L-Histidine  (cytosol)
   Genes: CP102280_1_1047 or CP102280_1_1442

11. aminopeptidase, EC 3.4.13.18
   H2O + Ala-Leu → L-Alanine + L-Leucine  (cytosol)
   Genes: CP102280_1_1047 or CP102280_1_1442

12. aminopeptidase, EC 3.4.13.18
   H2O + Gly-Gln → L-Glutamine + Glycine  (cytosol)
   Genes: CP102280_1_1047 or CP102280_1_1442